iRHx_blood_KO_pdh.smbl (St659/SodalisFBAEvolution): Valine, leucine, and isoleucine metabolism
Organism: an organism or community that the file does not name
14 reactions.
The model file names no subsystems; reactions are grouped by the subsystem or pathway that their identifiers have in BiGG, VMH, KEGG or MetaCyc, so a group may be only a fragment of its pathway.

1. Acetolactate synthase, EC 2.2.1.6
   H+ + 2 Pyruvate → (S)-2-Acetolactate + CO2  (cytosol)
   Rhea http://identifiers.org/rhea/25252

2. Ketol-acid reductoisomerase (2,3-dihydroxy-3-methylbutanoate), EC 1.1.1.383, 1.1.1.86
   (S)-2-Acetolactate + H+ + NADPH ⇌ (R)-2,3-Dihydroxy-3-methylbutanoate + NADP+  (cytosol)
   Rhea http://identifiers.org/rhea/22070

3. Dihydroxy-acid dehydratase (2,3-dihydroxy-3-methylbutanoate), EC 4.2.1.9
   (R)-2,3-Dihydroxy-3-methylbutanoate → 3-Methyl-2-oxobutanoate + H2O  (cytosol)
   Rhea http://identifiers.org/rhea/24812

4. 2-isopropylmalate synthase, EC 2.3.3.13
   3-Methyl-2-oxobutanoate + Acetyl-CoA + H2O → 3-Carboxy-3-hydroxy-4-methylpentanoate + CoA + H+  (cytosol)
   Rhea http://identifiers.org/rhea/21525

5. 2-isopropylmalate hydratase, EC 4.2.1.33
   2-Isopropylmaleate + H2O ⇌ 3-Carboxy-3-hydroxy-4-methylpentanoate  (cytosol)
   Rhea http://identifiers.org/rhea/16295

6. Valine transaminase, EC 2.6.1.42, 2.6.1.6
   3-Methyl-2-oxobutanoate + L-Glutamate → 2-Oxoglutarate + L-Valine  (cytosol)
   Rhea http://identifiers.org/rhea/24814

7. Isoleucine transaminase, EC 2.6.1.42
   2-Oxoglutarate + L-Isoleucine ⇌ (S)-3-Methyl-2-oxopentanoate + L-Glutamate  (cytosol)
   Rhea http://identifiers.org/rhea/24803

8. Leucine transaminase (irreversible), EC 2.6.1.42, 2.6.1.6, 2.6.1.67
   4-Methyl-2-oxopentanoate + L-Glutamate → 2-Oxoglutarate + L-Leucine  (cytosol)
   Rhea http://identifiers.org/rhea/18323

9. Dihydroxy-acid dehydratase (2,3-dihydroxy-3-methylpentanoate), EC 4.2.1.9
   (R)-2,3-Dihydroxy-3-methylpentanoate → (S)-3-Methyl-2-oxopentanoate + H2O  (cytosol)
   Rhea http://identifiers.org/rhea/27697

10. 3-isopropylmalate dehydratase, EC 4.2.1.33
   2-Isopropylmaleate + H2O → 3-Carboxy-2-hydroxy-4-methylpentanoate  (cytosol)
   Rhea http://identifiers.org/rhea/10678

11. 3-isopropylmalate dehydrogenase, EC 1.1.1.85
   3-Carboxy-2-hydroxy-4-methylpentanoate + NAD+ → 3-Carboxy-4-methyl-2-oxopentanoate + H+ + NADH  (cytosol)
   Rhea http://identifiers.org/rhea/10895

12. 2-Oxo-4-methyl-3-carboxypentanoate decarboxylation, EC 1.1.1.85
   3-Carboxy-4-methyl-2-oxopentanoate + H+ → 4-Methyl-2-oxopentanoate + CO2  (cytosol)
   Rhea http://identifiers.org/rhea/25080

13. L-threonine deaminase, EC 4.3.1.19
   L-Threonine → 2-Oxobutanoate + Ammonium  (cytosol)
   Rhea http://identifiers.org/rhea/22108

14. 2-aceto-2-hydroxybutanoate synthase, EC 2.2.1.6
   2-Oxobutanoate + H+ + Pyruvate → (S)-2-Aceto-2-hydroxybutanoate + CO2  (cytosol)
   Rhea http://identifiers.org/rhea/27657